One subsystem of wMC1 (hongzhonglu/digital_cell_course), a genome-scale metabolic model of Saccharomyces cerevisiae S288C: 13 reactions and 8 genes.
The model file names no subsystems; reactions are grouped by the subsystem or pathway that their identifiers have in BiGG, VMH, KEGG or MetaCyc, so a group may be only a fragment of its pathway.

- 2-oxobutanoate + H+ + pyruvate -> pmet_r_0016 in the mitochondrion. 2-aceto-2-hydroxybutanoate synthase (arm), encoded by (ILV6 and ILV2) or ILV2.
- H+ + 2 pyruvate -> pmet_r_0097 in the mitochondrion. acetolactate synthase (arm), encoded by (ILV6 and ILV2) or ILV2.
- (R,R)-2,3-butanediol + NAD + 1.22983e-07 prot_P39714 -> (R)-acetoin + H+ + NADH in the cytoplasm. (R,R)-butanediol dehydrogenase (No1), encoded by BDH1.
- (R)-acetoin + H+ + NADH + 1.85185e-06 prot_P39714 -> (R,R)-2,3-butanediol + NAD in the cytoplasm. (R,R)-butanediol dehydrogenase (reversible) (No1), encoded by BDH1.
- 2-oxoglutarate + gamma-aminobutyrate + 1.80375e-05 prot_P17649 -> L-glutamate + succinic semialdehyde in the cytoplasm. 4-aminobutyrate transaminase (No1), encoded by UGA1.
- H+ + L-glutamate + 4.68744e-06 prot_Q04792 -> CO2 + gamma-aminobutyrate in the cytoplasm. glutamate decarboxylase (No1), encoded by GAD1.
- H2O + NADP(+) + succinic semialdehyde + 1.22911e-05 prot_P38067 -> 2 H+ + NADPH + succinate in the cytoplasm. succinate-semialdehyde dehydrogenase (NADP) (No1), encoded by UGA2.
- 2 acetyl-CoA + 3.08642e-07 prot_P41338 -> acetoacetyl-CoA + CoA in the cytoplasm. acetyl-CoA C-acetyltransferase (No1), encoded by ERG10.
- acetoacetyl-CoA + acetyl-CoA + H2O + 0.000669344 prot_P54839 -> 3-hydroxy-3-methylglutaryl-CoA + CoA + H+ in the cytoplasm. hydroxymethylglutaryl CoA synthase (No1), encoded by ERG13.
- acetoacetyl-CoA + CoA + 5.55556e-11 prot_P41338 -> 2 acetyl-CoA in the cytoplasm. acetyl-CoA C-acetyltransferase (reversible) (No1), encoded by ERG10.
- 2 acetyl-CoA [mitochondrion] + 3.08642e-07 prot_P41338 [cytoplasm] -> acetoacetyl-CoA [mitochondrion] + CoA [mitochondrion]. acetyl-CoA C-acetyltransferase (No1), encoded by ERG10.
- acetoacetyl-CoA [mitochondrion] + acetyl-CoA [mitochondrion] + H2O [mitochondrion] + 0.000669344 prot_P54839 [cytoplasm] -> 3-hydroxy-3-methylglutaryl-CoA [mitochondrion] + CoA [mitochondrion] + H+ [mitochondrion]. hydroxymethylglutaryl CoA synthase (No1), encoded by ERG13.
- acetoacetyl-CoA [mitochondrion] + CoA [mitochondrion] + 5.55556e-11 prot_P41338 [cytoplasm] -> 2 acetyl-CoA [mitochondrion]. acetyl-CoA C-acetyltransferase (reversible) (No1), encoded by ERG10.

Subsystem: Butanoate metabolism